Ecoli2011-iJO1366 (ankueken/network_reduction_by_balanced_complexes): genome-scale metabolic model of an organism or community that the file does not name
File Ecoli2011-iJO1366.mat in the GitHub repository ankueken/network_reduction_by_balanced_complexes.

The model has 1873 reactions, 1056 metabolites and 0 genes. Metabolites by compartment: cytosol 790, periplasm 238, extracellular space 28.
The model file names no subsystems; reactions are grouped by the subsystem or pathway that their identifiers have in BiGG, VMH, KEGG or MetaCyc, so a group may be only a fragment of its pathway.

Subsystems (reactions, genes):
- Glycerophospholipid metabolism: 229, 0
- Transport, Inner Membrane: 225, 0
- Cofactor and Prosthetic Group Biosynthesis: 192, 0
- Nucleotide Salvage Pathway: 144, 0
- Cell Envelope Biosynthesis: 140, 0
- Exchange and demand reactions: 111, 0
- Alternate Carbon Metabolism: 103, 0
- Inorganic Ion Transport and Metabolism: 89, 0
- Membrane Lipid Metabolism: 78, 0
- Lipopolysaccharide Biosynthesis / Recycling: 61, 0
- Arginine and proline metabolism: 41, 0
- Murein Recycling: 37, 0
- Purine and Pyrimidine Biosynthesis: 34, 0
- Glycolysis / Gluconeogenesis: 29, 0
- Tyrosine, Tryptophan, and Phenylalanine Metabolism: 27, 0
- Oxidative Phosphorylation: 26, 0
- Valine, leucine, and isoleucine metabolism: 23, 0
- Threonine and Lysine Metabolism: 23, 0
- Citric Acid Cycle: 21, 0
- Transport, Outer Membrane: 19, 0
- Pentose phosphate pathway: 19, 0
- Reactions with no subsystem: 15, 0
- Pyruvate metabolism: 15, 0
- Glycine and Serine Metabolism: 15, 0
- Murein Biosynthesis: 15, 0
- Transport, periplasmatic: 14, 0
- Methionine Metabolism: 13, 0
- Alanine and Aspartate Metabolism: 12, 0
- Transport, Outer Membrane Porin: 12, 0
- Folate Metabolism: 11, 0
- Methylglyoxal Metabolism: 10, 0
- Cysteine Metabolism: 10, 0
- Histidine metabolism: 9, 0
- Transport: 8, 0
- Anaplerotic Reactions: 8, 0
- Glutamate metabolism: 6, 0
- Nitrogen metabolism: 5, 0
- Exchange/demand reaction: 4, 0
- Glyoxylate Metabolism: 4, 0
- Respiration: 4, 0
- Biomass and maintenance functions: 2, 0
- Butanoate metabolism: 2, 0
- Glycine, serine, alanine, and threonine metabolism: 2, 0
- Iron uptake and metabolism: 1, 0
- Glutathione metabolism: 1, 0
- Ubiquinone and other terpenoid-quinone biosynthesis: 1, 0
- Sulfur metabolism: 1, 0
- Cofactor and Prosthetic Group Metabolism: 1, 0
- Nucleotides and nucleic acids: 1, 0

Biomass reaction Ec_biomass_iJO1366_WT_53p95M: 0.000223 10-Formyltetrahydrofolate [cytosol] + 0.000223 2-Demethylmenaquinol 8 [cytosol] + 2.5e-05 [2Fe-2S] iron-sulfur cluster [cytosol] + 0.000248 [4Fe-4S] iron-sulfur cluster [cytosol] + 0.000223 5-Methyltetrahydrofolate [cytosol] + 0.000279 Acetyl-CoA [cytosol] + 0.000223 Adenosylcobalamin [cytosol] + 0.499149 ala-L [cytosol] + 0.000223 S-Adenosyl-L-methionine [cytosol] + 0.28742 arg-L [cytosol] + 0.234232 asn-L [cytosol] + 0.234232 asp-L [cytosol] + 54.12 ATP C10H12N5O13P3 [cytosol] + 0.000116 Bis-molybdopterin guanine dinucleotide [cytosol] + 2e-06 Biotin [cytosol] + 0.004952 Calcium [cytosol] + 0.000223 Chorismate [cytosol] + 0.004952 Chloride [cytosol] + 0.000168 Coenzyme A [cytosol] + 2.4e-05 Co2+ [cytosol] + 0.129799 CTP C9H12N3O14P3 [cytosol] + 0.000674 Copper [cytosol] + 0.088988 cys-L [cytosol] + 0.024805 DATP C10H12N5O12P3 [cytosol] + 0.025612 DCTP C9H12N3O13P3 [cytosol] + 0.025612 DGTP C10H12N5O13P3 [cytosol] + 0.024805 DTTP C10H13N2O14P3 [cytosol] + 0.000223 Enterochelin [cytosol] + 0.000223 Flavin adenine dinucleotide oxidized [cytosol] + 0.006388 Fe2+ [cytosol] + 0.007428 Iron (Fe3+) [cytosol] + 0.255712 gln-L [cytosol] + 0.255712 glu-L [cytosol] + 0.595297 Glycine [cytosol] + 0.154187 Glycogen C6H10O5 [cytosol] + 0.000223 Reduced glutathione [cytosol] + 0.209121 GTP C10H12N5O14P3 [cytosol] + 48.7529 H2O [cytosol] + 0.000223 Heme O C49H56FeN4O5 [cytosol] + 0.092056 his-L [cytosol] + 0.282306 ile-L [cytosol] + 0.18569 Potassium [cytosol] + 0.437778 leu-L [cytosol] + 3e-06 Lipoate (protein bound) [cytosol] + 0.333448 lys-L [cytosol] + 3.1e-05 Malonyl CoA C24H33N7O19P3S [cytosol] + 0.149336 met-L [cytosol] + 0.008253 Magnesium [cytosol] + 0.000223 5,10-Methylenetetrahydrofolate [cytosol] + 0.000658 Manganese [cytosol] + 7e-06 Molybdate [cytosol] + 7e-06 Molybdopterin cytosine dinucleotide [cytosol] + 7e-06 Molybdopterin guanine dinucleotide [cytosol] + 0.000223 Menaquinol 8 [cytosol] + 0.001787 Nicotinamide adenine dinucleotide [cytosol] + 4.5e-05 Nicotinamide adenine dinucleotide - reduced [cytosol] + 0.000112 Nicotinamide adenine dinucleotide phosphate [cytosol] + 0.000335 Nicotinamide adenine dinucleotide phosphate - reduced [cytosol] + 0.012379 Ammonium [cytosol] + 0.000307 Nickel [cytosol] + 0.012366 Phosphatidylethanolamine (dihexadecanoyl, n-C16:0) [cytosol] + 0.009618 Phosphatidylethanolamine (dihexadec-9enoyl, n-C16:1) [cytosol] + 0.004957 Phosphatidylethanolamine (dioctadec-11-enoyl, n-C18:1) [cytosol] + 0.005707 Phosphatidylglycerol (dihexadecanoyl, n-C16:0) [cytosol] + 0.004439 Phosphatidylglycerol (dihexadec-9-enoyl, n-C16:1) [cytosol] + 0.002288 Phosphatidylglycerol (dioctadec-11-enoyl, n-C18:1) [cytosol] + 0.180021 phe-L [cytosol] + 0.000223 Protoheme C34H30FeN4O4 [cytosol] + 0.214798 pro-L [cytosol] + 0.03327 Putrescine [cytosol] + 0.000223 Pyridoxal 5'-phosphate [cytosol] + 0.000223 Ubiquinol-8 [cytosol] + 0.000223 Riboflavin C17H20N4O6 [cytosol] + 0.209684 ser-L [cytosol] + 0.000223 Siroheme C42H36FeN4O16 [cytosol] + 0.004126 Sulfate [cytosol] + 0.006744 Spermidine [cytosol] + 9.8e-05 Succinyl-CoA [cytosol] + 0.000223 5,6,7,8-Tetrahydrofolate [cytosol] + 0.000223 Thiamine diphosphate [cytosol] + 0.246506 thr-L [cytosol] + 0.055234 trp-L [cytosol] + 0.133993 tyr-L [cytosol] + 5.5e-05 Undecaprenyl diphosphate [cytosol] + 0.140101 UTP C9H11N2O15P3 [cytosol] + 0.411184 val-L [cytosol] + 0.000324 Zinc [cytosol] + 0.008151 Core oligosaccharide lipid A [extracellular space] + 0.002944 Cardiolipin (tetrahexadecanoyl, n-C16:0) [periplasm] + 0.00229 Cardiolipin (tetrahexadec-9-enoyl, n-C16:1) [periplasm] + 0.00118 Cardiolipin (tetraoctadec-11-enoyl, n-C18:1) [periplasm] + 0.001345 Two linked disacharide tripeptide murein units (uncrosslinked, middle of chain) [periplasm] + 0.000605 Two disacharide linked murein units, tripeptide crosslinked tetrapeptide (A2pm->D-ala) (middle of chain) [periplasm] + 0.005381 Two linked disacharide tetrapeptide murein units (uncrosslinked, middle of chain) [periplasm] + 0.005448 Two disacharide linked murein units, tetrapeptide corsslinked tetrapeptide (A2pm->D-ala) (middle of chain) [periplasm] + 0.000673 Three disacharide linked murein units (tetrapeptide crosslinked tetrapeptide (A2pm->D-ala) & tetrapeptide corsslinked tetrapeptide (A2pm->D-ala)) (middle of chain) [periplasm] + 0.031798 Phosphatidylethanolamine (dihexadecanoyl, n-C16:0) [periplasm] + 0.024732 Phosphatidylethanolamine (dihexadec-9enoyl, n-C16:1) [periplasm] + 0.012747 Phosphatidylethanolamine (dioctadec-11-enoyl, n-C18:1) [periplasm] + 0.004892 Phosphatidylglycerol (dihexadecanoyl, n-C16:0) [periplasm] + 0.003805 Phosphatidylglycerol (dihexadec-9-enoyl, n-C16:1) [periplasm] + 0.001961 Phosphatidylglycerol (dioctadec-11-enoyl, n-C18:1) [periplasm] => 53.95 ADP C10H12N5O10P2 [cytosol] + 53.95 H+ [cytosol] + 53.9459 Phosphate [cytosol] + 0.749831 Diphosphate [cytosol]

Biomass reaction Ec_biomass_iJO1366_core_53p95M: 0.000223 10-Formyltetrahydrofolate [cytosol] + 2.6e-05 [2Fe-2S] iron-sulfur cluster [cytosol] + 0.000223 2-Octaprenyl-6-hydroxyphenol [cytosol] + 0.00026 [4Fe-4S] iron-sulfur cluster [cytosol] + 0.513689 ala-L [cytosol] + 0.000223 S-Adenosyl-L-methionine [cytosol] + 0.295792 arg-L [cytosol] + 0.241055 asn-L [cytosol] + 0.241055 asp-L [cytosol] + 54.1248 ATP C10H12N5O13P3 [cytosol] + 0.000122 Bis-molybdopterin guanine dinucleotide [cytosol] + 2e-06 Biotin [cytosol] + 0.005205 Calcium [cytosol] + 0.005205 Chloride [cytosol] + 0.000576 Coenzyme A [cytosol] + 2.5e-05 Co2+ [cytosol] + 0.133508 CTP C9H12N3O14P3 [cytosol] + 0.000709 Copper [cytosol] + 0.09158 cys-L [cytosol] + 0.026166 DATP C10H12N5O12P3 [cytosol] + 0.027017 DCTP C9H12N3O13P3 [cytosol] + 0.027017 DGTP C10H12N5O13P3 [cytosol] + 0.026166 DTTP C10H13N2O14P3 [cytosol] + 0.000223 Flavin adenine dinucleotide oxidized [cytosol] + 0.006715 Fe2+ [cytosol] + 0.007808 Iron (Fe3+) [cytosol] + 0.26316 gln-L [cytosol] + 0.26316 glu-L [cytosol] + 0.612638 Glycine [cytosol] + 0.215096 GTP C10H12N5O14P3 [cytosol] + 48.6015 H2O [cytosol] + 0.094738 his-L [cytosol] + 0.290529 ile-L [cytosol] + 0.195193 Potassium [cytosol] + 0.450531 leu-L [cytosol] + 0.343161 lys-L [cytosol] + 0.153686 met-L [cytosol] + 0.008675 Magnesium [cytosol] + 0.000223 5,10-Methylenetetrahydrofolate [cytosol] + 0.000691 Manganese [cytosol] + 7e-06 Molybdate [cytosol] + 0.001831 Nicotinamide adenine dinucleotide [cytosol] + 0.000447 Nicotinamide adenine dinucleotide phosphate [cytosol] + 0.013013 Ammonium [cytosol] + 0.000323 Nickel [cytosol] + 0.017868 Phosphatidylethanolamine (dihexadecanoyl, n-C16:0) [cytosol] + 0.054154 Phosphatidylethanolamine (dihexadec-9enoyl, n-C16:1) [cytosol] + 0.185265 phe-L [cytosol] + 0.000223 Protoheme C34H30FeN4O4 [cytosol] + 0.221055 pro-L [cytosol] + 0.000223 Pyridoxal 5'-phosphate [cytosol] + 0.000223 Riboflavin C17H20N4O6 [cytosol] + 0.215792 ser-L [cytosol] + 0.000223 Siroheme C42H36FeN4O16 [cytosol] + 0.004338 Sulfate [cytosol] + 0.000223 5,6,7,8-Tetrahydrofolate [cytosol] + 0.000223 Thiamine diphosphate [cytosol] + 0.253687 thr-L [cytosol] + 0.056843 trp-L [cytosol] + 0.137896 tyr-L [cytosol] + 5.5e-05 Undecaprenyl diphosphate [cytosol] + 0.144104 UTP C9H11N2O15P3 [cytosol] + 0.423162 val-L [cytosol] + 0.000341 Zinc [cytosol] + 0.019456 KDO(2)-lipid IV(A) [extracellular space] + 0.013894 Two disacharide linked murein units, pentapeptide crosslinked tetrapeptide (A2pm->D-ala) (middle of chain) [periplasm] + 0.045946 Phosphatidylethanolamine (dihexadecanoyl, n-C16:0) [periplasm] + 0.02106 Phosphatidylethanolamine (dihexadec-9enoyl, n-C16:1) [periplasm] => 53.95 ADP C10H12N5O10P2 [cytosol] + 53.95 H+ [cytosol] + 53.9457 Phosphate [cytosol] + 0.773903 Diphosphate [cytosol]